Path2Models BMID000000140686: Cysteine and methionine metabolism
Organism: Arcobacter sp. L
28 reactions and 18 genes.
The model assigns no subsystems; reactions are grouped by the KEGG pathway of their KEGG reaction, so a group may be only a fragment of its pathway. Arrows are two-way because the pipeline did not curate directions.

- ATP + L-aspartate(1-) ⇌ 4-phosphonato-L-aspartic acid(2-) + ADP in the intracellular. ATP:L-aspartate 4-phosphotransferase (EC 2.7.2.4), encoded by ABLL_1533.
- H(+) + 4-phosphonato-L-aspartic acid(2-) + NADPH ⇌ L-aspartate 4-semialdehyde + NADP(+) + phosphate in the intracellular. L-Aspartate-4-semialdehyde:NADP+ oxidoreductase (phosphorylating) (EC 1.2.1.11), encoded by ABLL_2281.
- H(+) + NADH(2-) + L-aspartate 4-semialdehyde ⇌ L-homoserine zwitterion + NAD(+) in the intracellular. L-Homoserine:NAD+ oxidoreductase (EC 1.1.1.3), encoded by ABLL_0163.
- H(+) + L-aspartate 4-semialdehyde + NADPH ⇌ L-homoserine zwitterion + NADP(+) in the intracellular. L-homoserine:NADP+ oxidoreductase (EC 1.1.1.3), encoded by ABLL_0163.
- CoA + O-acetyl-L-homoserine zwitterion ⇌ acetyl-CoA(4-) + L-homoserine zwitterion in the intracellular. Acetyl-CoA:L-homoserine O-acetyltransferase (EC 2.3.1.31), encoded by ABLL_1267.
- CoA + O-acetyl-L-serine zwitterion ⇌ acetyl-CoA(4-) + L-serine in the intracellular. acetyl-CoA:L-serine O-acetyltransferase (EC 2.3.1.30), encoded by ABLL_1216.
- adenine + 5-S-methyl-5-thio-alpha-D-ribofuranose ⇌ 5'-S-methyl-5'-thioadenosine + H2O in the intracellular. Methylthioadenosine methylthioribohydrolase (EC 3.2.2.16, 3.2.2.9), encoded by ABLL_2061.
- H(+) + spermidine(3+) + 5'-S-methyl-5'-thioadenosine ⇌ putrescine + S-adenosylmethioninaminium in the intracellular. S-adenosylmethioninamine:putrescine 3-aminopropyltransferase (EC 2.5.1.16), encoded by ABLL_0190.
- H(+) + 5'-S-methyl-5'-thioadenosine + spermine(4+) ⇌ spermidine(3+) + S-adenosylmethioninaminium in the intracellular. S-adenosylmethioninamine:spermidine 3-aminopropyltransferase (EC 2.5.1.16, 2.5.1.22), encoded by ABLL_0190.
- H2O + L-cystathionine dizwitterion ⇌ homocysteine zwitterion + NH4(+) + pyruvate in the intracellular. L-cystathionine L-homocysteine-lyase (deaminating; pyruvate-forming) (EC 4.4.1.8), encoded by ABLL_0459 or ABLL_2206.
- L-methionine zwitterion + (6S)-5,6,7,8-tetrahydrofolate ⇌ homocysteine zwitterion + 5-methyltetrahydrofolate(2-) in the intracellular. 5-Methyltetrahydrofolate:L-homocysteine S-methyltransferase (EC 2.1.1.13, 2.1.1.14), encoded by ABLL_0218 or ABLL_2519.
- homocysteine zwitterion + 5-methyltetrahydropteroyltri-L-glutamate(4-) ⇌ tetrahydropteroyltri-L-glutamate(4-) + L-methionine zwitterion in the intracellular. 5-Methyltetrahydropteroyltri-L-glutamate:L-homocysteine S-methyltransferase (EC 2.1.1.14), encoded by ABLL_2519 or ABLL_0218.
- H2O + ATP + L-methionine zwitterion ⇌ diphosphate(3-) + S-adenosyl-L-methionine + phosphate in the intracellular. ATP:L-methionine S-adenosyltransferase (EC 2.5.1.6), encoded by ABLL_0591.
- H(+) + a DNA 5-methylcytosine + S-adenosyl-L-homocysteine ⇌ DNA-Cytosines + S-adenosyl-L-methionine in the intracellular. S-Adenosyl-L-methionine:DNA (cytosine-5-)-methyltransferase (EC 2.1.1.37), encoded by ABLL_2795.
- H(+) + S-adenosyl-L-homocysteine + L-methionine zwitterion ⇌ homocysteine zwitterion + S-adenosyl-L-methionine in the intracellular. S-Adenosyl-L-methionine:L-homocysteine S-methyltransferase (EC 2.1.1.-, 2.1.1.10), encoded by ABLL_0218 or ABLL_2519.
- homocysteine zwitterion + (S)-4,5-dihydroxypentane-2,3-dione ⇌ S-(5-deoxy-D-ribos-5-yl)-L-homocysteine zwitterion in the intracellular. S-(5-deoxy-D-ribos-5-yl)-L-homocysteine homocysteine-lyase [(4S)-4,5-dihydroxypentan-2,3-dione-forming] (EC 4.4.1.21), encoded by ABLL_0228.
- adenine + S-(5-deoxy-D-ribos-5-yl)-L-homocysteine zwitterion ⇌ S-adenosyl-L-homocysteine + H2O in the intracellular. S-Adenosyl-L-homocysteine homocysteinylribohydrolase (EC 3.2.2.9), encoded by ABLL_2061.
- O-acetyl-L-homoserine zwitterion + hydrogen sulfide ⇌ homocysteine zwitterion + acetate in the intracellular. O-acetyl-L-homoserine:hydrogen sulfide S-(3-amino-3-carboxypropyl)transferase (EC 2.5.1.49, 4.2.99.10, 4.2.99.8), encoded by ABLL_2801.
- acetate + L-cysteine zwitterion ⇌ O-acetyl-L-serine zwitterion + hydrogen sulfide in the intracellular. O3-acetyl-L-serine:hydrogen-sulfide 2-amino-2-carboxyethyltransferase (EC 2.5.1.47, 2.5.1.49, 2.5.1.65, 4.2.99.8), encoded by ABLL_2803.
- H2O + L-cysteine zwitterion ⇌ H(+) + NH4(+) + pyruvate + hydrogen sulfide in the intracellular. L-Cysteine hydrogen-sulfide-lyase (deaminating; pyruvate-forming) (EC 4.1.99.1, 4.4.1.1, 4.4.1.8), encoded by ABLL_0459 or ABLL_2206.
- H2O + L-cystine zwitterion ⇌ NH4(+) + pyruvate + 3-disulfanyl-L-alanine zwitterion in the intracellular. L-Cystine L-Cysteine-lyase (deaminating) (EC 4.4.1.1, 4.4.1.8), encoded by ABLL_0459 or ABLL_2206.
- pyruvate + trioxidosulfanidosulfate(1-) ⇌ 3-mercaptopyruvate + HSO(3)(-) in the intracellular. 3-Mercaptopyruvate:cyanide sulfurtransferase (EC 2.8.1.2), encoded by ABLL_1246.
- 2-oxoglutarate + L-cysteine zwitterion ⇌ 3-mercaptopyruvate + glutamate(1-) in the intracellular. L-cysteine:2-oxoglutarate aminotransferase (EC 2.6.1.1), encoded by ABLL_1145.
- 2-oxoglutarate + L-cysteine zwitterion ⇌ 3-mercaptopyruvate + L-glutamate in the intracellular. L-Cysteine:2-oxoglutarate aminotransferase (EC 2.6.1.1, 2.6.1.3), encoded by ABLL_1145.
- 2-oxoglutarate + L-cysteate(1-) ⇌ 3-sulfonatopyruvate(2-) + L-glutamate in the intracellular. L-cysteate:2-oxoglutarate aminotransferase (EC 2.6.1.1), encoded by ABLL_1145.
- 2-oxoglutarate + 3-sulfino-L-alanine ⇌ 3-sulfinyl-pyruvate + L-glutamate in the intracellular. 3-sulfino-L-alanine:2-oxoglutarate aminotransferase (EC 2.6.1.-, 2.6.1.1), encoded by ABLL_1145.
- H(+) + thioredoxin + trioxidosulfanidosulfate(1-) + O-acetyl-L-homoserine zwitterion ⇌ homocysteine zwitterion + thioredoxin disulfide + acetate + HSO(3)(-) in the intracellular. O-acetyl-L-homoserine acetate-lyase (L-homocysteine forming) (EC 2.5.1.49), encoded by ABLL_2801.
- homocysteine zwitterion + betaine ⇌ N,N-dimethylglycine zwitterion + L-methionine zwitterion in the intracellular. Trimethylaminoacetate:L-homosysteine S-methyltransferase (EC 2.1.1.5), encoded by ABLL_0218 or ABLL_2519.